# Cardiolipin Biosynthesis CL(13:0/i-18:0/18:2(9Z,11Z)/a-25:0) (SMP0198422)

Organism: Homo sapiens
Category: Metabolite Pathway / Metabolic

## Summary
Cardiolipin (CL) is an important component of the inner mitochondrial membrane where it constitutes about 20% of the total lipid composition. It is essential for the optimal function of numerous enzymes that are involved in mitochondrial energy metabolism (Wikipedia). Cardiolipin biosynthesis occurs mainly in the mitochondria, but there also exists an alternative synthesis route for CDP-diacylglycerol that takes place in the endoplasmic reticulum. This second route may supplement this pathway. All membrane-localized enzymes are coloured dark green in the image. First, dihydroxyacetone phosphate (or glycerone phosphate) from glycolysis is used by the cytosolic enzyme glycerol-3-phosphate dehydrogenase [NAD(+)] to synthesize sn-glycerol 3-phosphate. Second, the mitochondrial outer membrane enzyme glycerol-3-phosphate acyltransferase esterifies an acyl-group to the sn-1 position of sn-glycerol 3-phosphate to form 1-acyl-sn-glycerol 3-phosphate (lysophosphatidic acid or LPA). Third, the enzyme 1-acyl-sn-glycerol-3-phosphate acyltransferase converts LPA into phosphatidic acid (PA or 1,2-diacyl-sn-glycerol 3-phosphate) by esterifying an acyl-group to the sn-2 position of the glycerol backbone. PA is then transferred to the inner mitochondrial membrane to continue cardiolipin synthesis. Fourth, magnesium-dependent phosphatidate cytidylyltransferase catalyzes the conversion of PA into CDP-diacylglycerol. Fifth, CDP-diacylglycerol--glycerol-3-phosphate 3-phosphatidyltransferase synthesizes phosphatidylglycerophosphate (PGP). Sixth, phosphatidylglycerophosphatase and protein-tyrosine phosphatase dephosphorylates PGP to form phosphatidylglycerol (PG). Last, cardiolipin synthase catalyzes the synthesis of cardiolipin by transferring a phosphatidyl group from a second CDP-diacylglycerol to PG. It requires a divalent metal cation cofactor.

## Proteins
Glycerol-3-phosphate dehydrogenase [NAD(+)], cytoplasmic (GPD1, P21695); 1-Acyl-sn-glycerol-3-phosphate acyltransferase epsilon (AGPAT5, Q9NUQ2); Phosphatidate cytidylyltransferase 2 (CDS2, O95674); CDP-diacylglycerol--glycerol-3-phosphate 3-phosphatidyltransferase, mitochondrial (PGS1, Q32NB8); Phosphatidylglycerophosphatase and protein-tyrosine phosphatase 1 (PTPMT1, Q8WUK0); Cardiolipin synthase (CRLS1, Q9UJA2); Glycerol-3-phosphate acyltransferase

## Genes in the diagram
GPAM

## Metabolites
CDP-DG(18:2(9Z,11Z)/a-25:0); Coenzyme A; Cytidine monophosphate; Cytidine triphosphate; Dihydroxyacetone phosphate; Glycerol 3-phosphate; Hydrogen Ion; Isooctadecanoyl-CoA; NAD; NADH; PG(16:0/16:0); Phosphate; Pyrophosphate; Tridecanoyl-CoA; Water

## Reactions among these elements
1. Dihydroxyacetone phosphate + NADH => Glycerol 3-phosphate + NAD; catalyst: Glycerol-3-phosphate dehydrogenase [NAD(+)], cytoplasmic (GPD1)

## References
PMID 16678169, PMID 21173190, PMID 22409430, PMID 16460752, PMID 24549054, PMID 7772607, PMID 14702039, PMID 17974005